# Cardiolipin Biosynthesis CL(16:0/22:6(4Z,7Z,10Z,13Z,16Z,19Z)/20:4(5Z,8Z,11Z,14Z)/16:0) (SMP0092939, PW093960)

Organism: Rattus norvegicus
Category: Metabolic

## Reactions
1. NADH + Dihydroxyacetone phosphate + Hydrogen Ion => NAD + Glycerol 3-phosphate; catalyst: Glycerol-3-phosphate dehydrogenase [NAD(+)], cytoplasmic (Gpd1l)
2. Palmityl-CoA + Glycerol 3-phosphate => Coenzyme A + LPA(16:0/0:0); catalyst: Glycerol-3-phosphate acyltransferase 2, mitochondrial (Gpat2)
3. Docosahexaenoyl-CoA + LPA(16:0/0:0) => Coenzyme A + PA(16:0/22:6(4Z,7Z,10Z,13Z,16Z,19Z)); catalyst: 1-acylglycerol-3-phosphate O-acyltransferase 1
4. Transport: PA(16:0/22:6(4Z,7Z,10Z,13Z,16Z,19Z)) [Mitochondrial Outer Membrane] => PA(16:0/22:6(4Z,7Z,10Z,13Z,16Z,19Z)) [Mitochondrial Inner Membrane]
5. Cytidine triphosphate + PA(16:0/22:6(4Z,7Z,10Z,13Z,16Z,19Z)) => CDP-DG(16:0/22:6(4Z,7Z,10Z,13Z,16Z,19Z)) + Pyrophosphate; catalyst: Phosphatidate cytidylyltransferase (Cds2); EC 2.7.7.41
6. CDP-DG(16:0/22:6(4Z,7Z,10Z,13Z,16Z,19Z)) + Glycerol 3-phosphate => Cytidine monophosphate + PGP(16:0/22:6(4Z,7Z,10Z,13Z,16Z,19Z)); catalyst: CDP-diacylglycerol--glycerol-3-phosphate 3-phosphatidyltransferase (Pgs1); EC 2.7.8.5
7. Water + PGP(16:0/22:6(4Z,7Z,10Z,13Z,16Z,19Z)) => PG(16:0/22:6(4Z,7Z,10Z,13Z,16Z,19Z)) + Phosphate; catalyst: Phosphatidylglycerophosphatase and protein-tyrosine phosphatase 1 (Ptpmt1)
8. PG(16:0/22:6(4Z,7Z,10Z,13Z,16Z,19Z)) + CDP-DG(20:4(5Z,8Z,11Z,14Z)/16:0) => Cytidine monophosphate + CL(16:0/22:6(4Z,7Z,10Z,13Z,16Z,19Z)/20:4(5Z,8Z,11Z,14Z)/16:0); catalyst: Cardiolipin synthase (CMP-forming) (Crls1)

## Linked pathways
Glycolysis via Dihydroxyacetone phosphate

## Proteins
Phosphatidate cytidylyltransferase (Cds2, G3V8W2); Phosphatidylglycerophosphatase and protein-tyrosine phosphatase 1 (Ptpmt1, G3V7B6); CDP-diacylglycerol--glycerol-3-phosphate 3-phosphatidyltransferase (Pgs1, D4A5W8); Cardiolipin synthase (CMP-forming) (Crls1, Q5U2V5); Glycerol-3-phosphate dehydrogenase [NAD(+)] (Gpd1l, D3ZAP9); Glycerol-3-phosphate acyltransferase 2, mitochondrial (Gpat2, D3ZI76); 1-acylglycerol-3-phosphate O-acyltransferase 1

## Metabolites
CDP-DG(16:0/22:6(4Z,7Z,10Z,13Z,16Z,19Z)); CDP-DG(20:4(5Z,8Z,11Z,14Z)/16:0); CL(16:0/22:6(4Z,7Z,10Z,13Z,16Z,19Z)/20:4(5Z,8Z,11Z,14Z)/16:0); Coenzyme A; Cytidine monophosphate; Cytidine triphosphate; Dihydroxyacetone phosphate; Docosahexaenoyl-CoA; Glycerol 3-phosphate; Hydrogen Ion; LPA(16:0/0:0); NAD; NADH; PA(16:0/22:6(4Z,7Z,10Z,13Z,16Z,19Z)); PG(16:0/22:6(4Z,7Z,10Z,13Z,16Z,19Z)); PGP(16:0/22:6(4Z,7Z,10Z,13Z,16Z,19Z)); Palmityl-CoA; Phosphate; Pyrophosphate; Water

## Description
Cardiolipin (CL) is an important component of the inner mitochondrial membrane where it constitutes about 20% of the total lipid composition. It is essential for the optimal function of numerous enzymes that are involved in mitochondrial energy metabolism (Wikipedia). Cardiolipin biosynthesis occurs mainly in the mitochondria, but there also exists an alternative synthesis route for CDP-diacylglycerol that takes place in the endoplasmic reticulum. This second route may supplement this pathway. All membrane-localized enzymes are coloured dark green in the image. First, dihydroxyacetone phosphate (or glycerone phosphate) from glycolysis is used by the cytosolic enzyme glycerol-3-phosphate dehydrogenase [NAD(+)] to synthesize sn-glycerol 3-phosphate. Second, the mitochondrial outer membrane enzyme glycerol-3-phosphate acyltransferase esterifies an acyl-group to the sn-1 position of sn-glycerol 3-phosphate to form 1-acyl-sn-glycerol 3-phosphate (lysophosphatidic acid or LPA). Third, the enzyme 1-acyl-sn-glycerol-3-phosphate acyltransferase converts LPA into phosphatidic acid (PA or 1,2-diacyl-sn-glycerol 3-phosphate) by esterifying an acyl-group to the sn-2 position of the glycerol backbone. PA is then transferred to the inner mitochondrial membrane to continue cardiolipin synthesis. Fourth, magnesium-dependent phosphatidate cytidylyltransferase catalyzes the conversion of PA into CDP-diacylglycerol. Fifth, CDP-diacylglycerol--glycerol-3-phosphate 3-phosphatidyltransferase synthesizes phosphatidylglycerophosphate (PGP). Sixth, phosphatidylglycerophosphatase and protein-tyrosine phosphatase dephosphorylates PGP to form phosphatidylglycerol (PG). Last, cardiolipin synthase catalyzes the synthesis of cardiolipin by transferring a phosphatidyl group from a second CDP-diacylglycerol to PG. It requires a divalent metal cation cofactor.